Pathway: Metabolic pathways - Shewanella aestuarii (part 7 of 7)
KEGG pathway saes01100
Organism: Shewanella aestuarii (Prokaryotes > Bacteria > other Gammaproteobacteria > Shewanella)
Derived from the reference map by orthology, which does not show that the pathway is active here.

Further reactions:
* (S)-4-Hydroxymandelonitrile <=> Dhurrin. Dhurrin + H2O <=> (S)-4-Hydroxymandelonitrile + beta-D-Glucose (R10035, EC 3.2.1.21). Catalysed by beta-glucosidase: HBH39_10690, HBH39_10745; beta-glucosidase: HBH39_10700.
* Reduced FMN <=> Prenylated FMNH2. Dimethylallyl phosphate + Reduced FMN <=> Prenylated FMNH2 + Orthophosphate (R11225, EC 2.5.1.129). Catalysed by flavin prenyltransferase: HBH39_03550.
* S-(Hydroxymethyl)glutathione <=> S-Formylglutathione. S-(Hydroxymethyl)glutathione + NAD+ <=> S-Formylglutathione + NADH + H+ (R06983, EC 1.1.1.284). Catalysed by S-(hydroxymethyl)glutathione dehydrogenase / alcohol dehydrogenase: HBH39_17495.
* S-Formylglutathione <=> Formate. S-Formylglutathione + H2O <=> Formate + Glutathione (R00527, EC 3.1.2.12). Catalysed by S-formylglutathione hydrolase: fghA (HBH39_17490).
* Molybdoenzyme molybdenum cofactor <=> Guanylyl molybdenum cofactor. Molybdoenzyme molybdenum cofactor + GTP <=> Guanylyl molybdenum cofactor + Diphosphate (R11581, EC 2.7.7.77). Catalysed by molybdenum cofactor guanylyltransferase: mobA (HBH39_16920).
* Molybdoenzyme molybdenum cofactor <=> Cytidylyl molybdenum cofactor. Molybdoenzyme molybdenum cofactor + CTP <=> Cytidylyl molybdenum cofactor + Diphosphate (R11582, EC 2.7.7.76). Catalysed by molybdenum cofactor cytidylyltransferase: HBH39_06585.
* Acrylic acid <=> Propanoate (R13556, EC 1.3.-.-). Catalysed by acrylate reductase flavoprotein subunit: HBH39_16820; acrylate reductase cytochrome subunit: HBH39_16825.
* Propanoate <=> Propanoyl-CoA. ATP + Propanoate + CoA <=> AMP + Diphosphate + Propanoyl-CoA (R00925, EC 6.2.1.1, 6.2.1.17). Catalysed by acetyl-CoA synthetase: acs; propionyl-CoA synthetase: HBH39_05745.
* Propanoate <=> Propanoyl phosphate. ATP + Propanoate <=> ADP + Propanoyl phosphate (R01353, EC 2.7.2.1). Catalysed by acetate kinase: HBH39_06750.
* myo-Inositol 4-phosphate <=> myo-Inositol. myo-Inositol 4-phosphate + H2O <=> myo-Inositol + Orthophosphate (R01186, EC 3.1.3.25). Catalysed by myo-inositol-1(or 4)-monophosphatase: suhB.
* Agmatine <=> N-Carbamoylputrescine. Agmatine + H2O <=> N-Carbamoylputrescine + Ammonia (R01416, EC 3.5.3.12). Catalysed by agmatine deiminase: aguA (HBH39_11155).
* Putrescine <=> 4-Aminobutyraldehyde. Putrescine + Pyruvate <=> 4-Aminobutyraldehyde + L-Alanine (R08714, EC 2.6.1.113). Catalysed by putrescine---pyruvate transaminase: HBH39_13035.
* 3,4-Dihydroxymandelaldehyde <=> 3,4-Dihydroxyphenylethyleneglycol. 3,4-Dihydroxyphenylethyleneglycol + NAD+ <=> 3,4-Dihydroxymandelaldehyde + NADH + H+ (R04880, EC 1.1.1.1). Catalysed by S-(hydroxymethyl)glutathione dehydrogenase / alcohol dehydrogenase: HBH39_17495; acetaldehyde dehydrogenase / alcohol dehydrogenase: adhE; alcohol dehydrogenase: yiaY (HBH39_05450).
* L-Glutamate 5-semialdehyde <=> L-Glutamate. L-Glutamate 5-semialdehyde + NAD+ + H2O <=> L-Glutamate + NADH + H+ (R00245, EC 1.2.1.88). Catalysed by RHH-type transcriptional regulator, proline utilization regulon repressor / proline dehydrogenase / delta 1-pyrroline-5-carboxylate dehydrogenase: putA.
* 3'-Phosphoadenylyl sulfate <=> Adenylyl sulfate. 3'-Phosphoadenylyl sulfate + H2O <=> Adenylyl sulfate + Orthophosphate (R00508, EC 3.1.3.7). Catalysed by 3'(2'), 5'-bisphosphate nucleotidase: cysQ (HBH39_00575), cysQ (HBH39_10680).
* sn-Glycerol 3-phosphate <=> Glycerone phosphate. sn-Glycerol 3-phosphate + NAD+ <=> Glycerone phosphate + NADH + H+ (R00842, EC 1.1.1.94). Catalysed by glycerol-3-phosphate dehydrogenase (NAD(P)+): gpsA (HBH39_17235).
* sn-Glycerol 3-phosphate <=> Glycerone phosphate. sn-Glycerol 3-phosphate + NADP+ <=> Glycerone phosphate + NADPH + H+ (R00844, EC 1.1.1.94). Catalysed by glycerol-3-phosphate dehydrogenase (NAD(P)+): gpsA.
* sn-Glycerol 3-phosphate <=> Glycerol. ATP + Glycerol <=> ADP + sn-Glycerol 3-phosphate (R00847, EC 2.7.1.30). Catalysed by glycerol kinase: glpK (HBH39_16320).
* sn-Glycerol 3-phosphate <=> 1-Acyl-sn-glycerol 3-phosphate. Acyl phosphate + sn-Glycerol 3-phosphate <=> 1-Acyl-sn-glycerol 3-phosphate + Orthophosphate (R12241, EC 2.3.1.275). Catalysed by acyl phosphate:glycerol-3-phosphate acyltransferase: plsY (HBH39_12950).
* 1,2-Diacyl-sn-glycerol <=> Phosphatidate. ATP + 1,2-Diacyl-sn-glycerol <=> ADP + Phosphatidate (R02240, EC 2.7.1.107). Catalysed by diacylglycerol kinase (ATP): HBH39_10165.
* N-Acetyl-D-glucosamine 6-phosphate <=> D-Glucosamine 6-phosphate. N-Acetyl-D-glucosamine 6-phosphate + H2O <=> D-Glucosamine 6-phosphate + Acetate (R02059, EC 3.5.1.25). Catalysed by N-acetylglucosamine-6-phosphate deacetylase: nagA (HBH39_12400).
* 1-Aminocyclopropane-1-carboxylate <=> 2-Oxobutanoate. 1-Aminocyclopropane-1-carboxylate + H2O <=> 2-Oxobutanoate + Ammonia (R00997, EC 3.5.99.7). Catalysed by 1-aminocyclopropane-1-carboxylate deaminase: HBH39_07890.
* Globotriaosylceramide <=> Globoside. H2O + Globoside <=> N-Acetyl-D-galactosamine + Globotriaosylceramide (R05963, EC 3.2.1.52). Catalysed by hexosaminidase: HBH39_12415.
* GM3 <=> GM2. GM2 + H2O <=> GM3 + N-Acetyl-D-galactosamine (R06004, EC 3.2.1.52). Catalysed by hexosaminidase: HBH39_12415.
* Pectate <=> 4-(4-Deoxy-alpha-D-gluc-4-enuronosyl)-D-galacturonate. Pectate <=> 4-(4-Deoxy-alpha-D-gluc-4-enuronosyl)-D-galacturonate + Pectate (R02361, EC 4.2.2.2). Catalysed by pectate lyase: HBH39_14925.
* 4-Deoxy-L-threo-hex-4-enopyranuronate <=> 5-Dehydro-4-deoxy-D-glucuronate (R13196, EC 4.2.99.25). Catalysed by unsaturated pyranuronate lyase: HBH39_14095.
* CDP-diacylglycerol <=> Phosphatidylglycerophosphate. CDP-diacylglycerol + sn-Glycerol 3-phosphate <=> CMP + Phosphatidylglycerophosphate (R01801, EC 2.7.8.5). Catalysed by CDP-diacylglycerol---glycerol-3-phosphate 3-phosphatidyltransferase: pgsA (HBH39_06090).
* Cardiolipin <=> Phosphatidylglycerol. Phosphatidylglycerol + Phosphatidylethanolamine <=> Cardiolipin + Ethanolamine (R11062, EC 2.7.8.-). Catalysed by cardiolipin synthase C: family.
* Lactosylceramide sulfate <=> Gangliotriaosylceramide-II3 sulfate. Gangliotriaosylceramide-II3 sulfate + H2O <=> Lactosylceramide sulfate + N-Acetyl-D-galactosamine (R12963, EC 3.2.1.52). Catalysed by hexosaminidase: HBH39_12415.
* Glutathione <=> Cys-Gly. Glutathione + H2O <=> Cys-Gly + L-Glutamate (R00494, EC 3.4.19.13). Catalysed by gamma-glutamyltranspeptidase / glutathione hydrolase: ggt (HBH39_07840).
* Cys-Gly <=> Glycine + L-Cysteine. Cys-Gly + H2O <=> L-Cysteine + Glycine (R00899, EC 3.4.11.1, 3.4.11.2, 3.4.13.-). Catalysed by leucyl aminopeptidase: pepA (HBH39_13355); aminopeptidase N: pepN (HBH39_08040), pepN (HBH39_14605); dipeptidase D: HBH39_13125.
* Glutathione <=> (5-L-Glutamyl)-L-amino acid. Glutathione + L-Amino acid <=> Cys-Gly + (5-L-Glutamyl)-L-amino acid (R01262, EC 2.3.2.2). Catalysed by gamma-glutamyltranspeptidase / glutathione hydrolase: ggt.
* Glutathione <=> R-S-Glutathione. RX + Glutathione <=> Halide + R-S-Glutathione (R03522, EC 2.5.1.18). Catalysed by glutathione S-transferase: HBH39_07200, HBH39_07345, HBH39_13820.
* R-S-Glutathione <=> R-S-Cysteinylglycine. R-S-Glutathione + H2O <=> R-S-Cysteinylglycine + L-Glutamate (R03916, EC 2.3.2.2). Catalysed by gamma-glutamyltranspeptidase / glutathione hydrolase: ggt.
* R-S-Cysteinylglycine <=> S-Substituted L-cysteine. R-S-Cysteinylglycine + H2O <=> S-Substituted L-cysteine + Glycine (R04951, EC 3.4.11.1, 3.4.11.2, 3.4.13.-). Catalysed by leucyl aminopeptidase: pepA; aminopeptidase N: pepN; dipeptidase D: HBH39_13125.
* Glutathione disulfide <=> Glutathione. 2 Glutathione + NADP+ <=> Glutathione disulfide + NADPH + H+ (R00115, EC 1.8.1.7). Catalysed by glutathione reductase (NADPH): gorA (HBH39_16840).
* Glutathione disulfide <=> Glutathione. Hydrogen peroxide + 2 Glutathione <=> Glutathione disulfide + 2 H2O (R00274, EC 1.11.1.9). Catalysed by glutathione peroxidase: HBH39_05875, HBH39_12255.
* Glutathione disulfide <=> Glutathione. 2 Glutathione + ROOH <=> Glutathione disulfide + H2O + ROH (R12578, EC 1.11.1.27). Catalysed by glutaredoxin/glutathione-dependent peroxiredoxin: HBH39_16610.
* Peptide <=> L-Proline. Peptide + H2O <=> L-Proline + Peptide (R00135, EC 3.4.11.5). Catalysed by proline iminopeptidase: HBH39_01275.
* 4-Hydroxy-2-oxoglutarate <=> Glyoxylate. 4-Hydroxy-2-oxoglutarate <=> Pyruvate + Glyoxylate (R00470, EC 4.1.3.42). Catalysed by 2-dehydro-3-deoxyphosphogluconate aldolase / (4S)-4-hydroxy-2-oxoglutarate aldolase: HBH39_08540.
* L-Asparagine <=> L-Aspartate. L-Asparagine + H2O <=> L-Aspartate + Ammonia (R00485, EC 3.5.1.1). Catalysed by L-asparaginase: ansA (HBH39_08615); L-asparaginase / beta-aspartyl-peptidase: HBH39_06720.
* L-Asparagine <=> L-Aspartate. ATP + L-Aspartate + L-Glutamine + H2O <=> AMP + Diphosphate + L-Asparagine + L-Glutamate (R00578, EC 6.3.5.4). Catalysed by asparagine synthase (glutamine-hydrolysing): asnB (HBH39_09810).
* ITP <=> IDP. ITP + H2O <=> IDP + Orthophosphate (R00719, EC 3.6.1.73). Catalysed by inosine/xanthosine triphosphatase: yjjX (HBH39_03500).
* ITP <=> IMP. ITP + H2O <=> IMP + Diphosphate (R00720, EC 3.6.1.66). Catalysed by XTP/dITP diphosphohydrolase: rdgB; nucleoside triphosphate diphosphatase: mazG.
* ITP <=> IDP. ATP + IDP <=> ADP + ITP (R00722, EC 2.7.4.6). Catalysed by nucleoside-diphosphate kinase: ndk.
* Ethanol <=> Acetaldehyde. Ethanol + NAD+ <=> Acetaldehyde + NADH + H+ (R00754, EC 1.1.1.1). Catalysed by S-(hydroxymethyl)glutathione dehydrogenase / alcohol dehydrogenase: HBH39_17495; acetaldehyde dehydrogenase / alcohol dehydrogenase: adhE; alcohol dehydrogenase: yiaY.
* ADP-ribose <=> D-Ribose 5-phosphate. ADP-ribose + H2O <=> AMP + D-Ribose 5-phosphate (R01054, EC 3.6.1.13, 3.6.1.-). Catalysed by ADP-ribose diphosphatase: nudF (HBH39_02885); ADP compounds hydrolase: nudE (HBH39_00570).
* Butanal <=> Butanoyl-CoA. Butanal + CoA + NAD+ <=> Butanoyl-CoA + NADH + H+ (R01172, EC 1.2.1.10). Catalysed by acetaldehyde dehydrogenase / alcohol dehydrogenase: adhE.
* O-Acetyl-L-homoserine <=> L-Homocysteine. O-Acetyl-L-homoserine + Hydrogen sulfide <=> L-Homocysteine + Acetate (R01287, EC 2.5.1.49). Catalysed by O-acetylhomoserine (thiol)-lyase: HBH39_15155.
* Cob(I)alamin <=> Cobamide coenzyme. ATP + Cob(I)alamin <=> Triphosphate + Cobamide coenzyme (R01492, EC 2.5.1.17). Catalysed by cob(I)alamin adenosyltransferase: cobO.
* Deoxycytidine <=> dCMP. dCMP + H2O <=> Deoxycytidine + Orthophosphate (R01664, EC 3.1.3.5, 3.1.3.-). Catalysed by 5'-nucleotidase: HBH39_09800; 5'/3'-nucleotidase: surE; pyrimidine 5'-nucleotidase: yjjG; 5'-nucleotidase / UDP-sugar diphosphatase: HBH39_02045, HBH39_08885.
* Pyridoxal <=> Pyridoxamine. Pyridoxamine + H2O + Oxygen <=> Pyridoxal + Ammonia + Hydrogen peroxide (R01710, EC 1.4.3.5). Catalysed by pyridoxamine 5'-phosphate oxidase: pdxH.
* Pyridoxal <=> Pyridoxine. Pyridoxine + Oxygen <=> Pyridoxal + Hydrogen peroxide (R01711, EC 1.4.3.5). Catalysed by pyridoxamine 5'-phosphate oxidase: pdxH.
* (R)-S-Lactoylglutathione <=> (R)-Lactate. (R)-S-Lactoylglutathione + H2O <=> Glutathione + (R)-Lactate (R01736, EC 3.1.2.6). Catalysed by hydroxyacylglutathione hydrolase: HBH39_06575, gloB (HBH39_08700).
* O-Acetyl-L-homoserine <=> L-Homoserine. Acetyl-CoA + L-Homoserine <=> CoA + O-Acetyl-L-homoserine (R01776, EC 2.3.1.31). Catalysed by homoserine O-succinyltransferase/O-acetyltransferase: metA.
* D-Glucosamine <=> D-Glucosamine 6-phosphate. ATP + D-Glucosamine <=> ADP + D-Glucosamine 6-phosphate (R01961, EC 2.7.1.8). Catalysed by glucosamine kinase: HBH39_12410.
* O-Acetyl-L-homoserine <=> L-Homocysteine. O-Acetyl-L-homoserine + Thiosulfate + Thioredoxin + H+ <=> L-Homocysteine + Sulfite + Thioredoxin disulfide + Acetate (R02026). Catalysed by cystathionine gamma-synthase: metB; O-acetylhomoserine (thiol)-lyase: HBH39_15155.
* Mannitol <=> D-Mannitol 1-phosphate. D-Mannitol 1-phosphate + H2O <=> Mannitol + Orthophosphate (R02167, EC 3.1.3.22). Catalysed by mannitol-1-/sugar-/sorbitol-6-/2-deoxyglucose-6-phosphatase: hxpB (HBH39_01595).
* Nicotinamide-beta-riboside <=> Nicotinamide. Nicotinamide-beta-riboside + Orthophosphate <=> Nicotinamide + alpha-D-Ribose 1-phosphate (R02294, EC 2.4.2.1). Catalysed by purine-nucleoside phosphorylase: deoD.
* Nicotinamide-beta-riboside <=> Nicotinamide D-ribonucleotide. Nicotinamide D-ribonucleotide + H2O <=> Nicotinamide-beta-riboside + Orthophosphate (R02323, EC 3.1.3.5). Catalysed by 5'-nucleotidase: HBH39_09800; 5'/3'-nucleotidase: surE; 5'-nucleotidase / UDP-sugar diphosphatase: HBH39_02045, HBH39_08885.
* Nicotinamide D-ribonucleotide <=> NAD+. NAD+ + H2O <=> AMP + Nicotinamide D-ribonucleotide (R00103, EC 3.6.1.9). Catalysed by nucleoside triphosphate diphosphatase: mazG.
* Nicotinamide D-ribonucleotide <=> NAD+. ATP + Nicotinamide D-ribonucleotide <=> Diphosphate + NAD+ (R00137, EC 2.7.7.18). Catalysed by nicotinate-nucleotide adenylyltransferase: nadD.
* Nicotinamide D-ribonucleotide <=> Nicotinate D-ribonucleotide. Nicotinamide D-ribonucleotide + H2O <=> Nicotinate D-ribonucleotide + Ammonia (R02322, EC 3.5.1.42). Catalysed by nicotinamide-nucleotide amidase: HBH39_00960.
* Deoxycytidine <=> Deoxyuridine. Deoxycytidine + H2O <=> Deoxyuridine + Ammonia (R02485, EC 3.5.4.5). Catalysed by cytidine deaminase: cdd.
* Deoxyuridine <=> dUMP. ATP + Deoxyuridine <=> ADP + dUMP (R02099, EC 2.7.1.21). Catalysed by thymidine kinase: HBH39_05950.
* Deoxyuridine <=> dUMP. dUMP + H2O <=> Deoxyuridine + Orthophosphate (R02102, EC 3.1.3.5, 3.1.3.-). Catalysed by 5'-nucleotidase: HBH39_09800; 5'/3'-nucleotidase: surE; pyrimidine 5'-nucleotidase: yjjG; 5'-nucleotidase / UDP-sugar diphosphatase: HBH39_02045, HBH39_08885.
* Deoxyuridine <=> Uracil. Deoxyuridine + Orthophosphate <=> Uracil + 2-Deoxy-D-ribose 1-phosphate (R02484, EC 2.4.2.3, 2.4.2.4, 2.4.2.1). Catalysed by uridine phosphorylase: udp; thymidine phosphorylase: deoA; purine-nucleoside phosphorylase: deoD.
* (R)-S-Lactoylglutathione <=> Methylglyoxal. (R)-S-Lactoylglutathione <=> Glutathione + Methylglyoxal (R02530, EC 4.4.1.5). Catalysed by lactoylglutathione lyase: gloA (HBH39_09315), gloA (HBH39_14885).
* 2-Deoxy-D-ribose 1-phosphate <=> 2-Deoxy-D-ribose 5-phosphate (R02749, EC 5.4.2.7). Catalysed by phosphopentomutase: HBH39_04205.
* 2-Deoxy-D-ribose 5-phosphate <=> D-Glyceraldehyde 3-phosphate. 2-Deoxy-D-ribose 5-phosphate <=> D-Glyceraldehyde 3-phosphate + Acetaldehyde (R01066, EC 4.1.2.4). Catalysed by deoxyribose-phosphate aldolase: deoC (HBH39_04195).
* 3-Oxoacyl-[acyl-carrier protein] <=> (3R)-3-Hydroxyacyl-[acyl-carrier protein]. (3R)-3-Hydroxyacyl-[acyl-carrier protein] + NADP+ <=> 3-Oxoacyl-[acyl-carrier protein] + NADPH + H+ (R02767, EC 1.1.1.100). Catalysed by 3-oxoacyl-[acyl-carrier protein] reductase: fabG, HBH39_05105, HBH39_10860.
* (3R)-3-Hydroxyacyl-[acyl-carrier protein] <=> trans-2,3-Dehydroacyl-[acyl-carrier protein]. (3R)-3-Hydroxyacyl-[acyl-carrier protein] <=> trans-2,3-Dehydroacyl-[acyl-carrier protein] + H2O (R10208, EC 4.2.1.59). Catalysed by 3-hydroxyacyl-[acyl-carrier protein] dehydratase / trans-2-decenoyl-[acyl-carrier protein] isomerase: fabA; 3-hydroxyacyl-[acyl-carrier-protein] dehydratase: fabZ.
* UDP-N-acetylmuramoyl-L-alanine <=> UDP-N-acetylmuramoyl-L-alanyl-D-glutamate. ATP + UDP-N-acetylmuramoyl-L-alanine + D-Glutamate <=> ADP + Orthophosphate + UDP-N-acetylmuramoyl-L-alanyl-D-glutamate (R02783, EC 6.3.2.9). Catalysed by UDP-N-acetylmuramoylalanine--D-glutamate ligase: HBH39_16275.
* UDP-N-acetylmuramoyl-L-alanyl-gamma-D-glutamyl-L-lysine <=> UDPMurNAc(oyl-L-Ala-D-gamma-Glu-L-Lys-D-Ala-D-Ala). ATP + UDP-N-acetylmuramoyl-L-alanyl-gamma-D-glutamyl-L-lysine + D-Alanyl-D-alanine <=> ADP + Orthophosphate + UDPMurNAc(oyl-L-Ala-D-gamma-Glu-L-Lys-D-Ala-D-Ala) (R04573, EC 6.3.2.10). Catalysed by UDP-N-acetylmuramoyl-tripeptide--D-alanyl-D-alanine ligase: murF.
* UDPMurNAc(oyl-L-Ala-D-gamma-Glu-L-Lys-D-Ala-D-Ala) <=> MurAc(oyl-L-Ala-D-gamma-Glu-L-Lys-D-Ala-D-Ala)-diphospho-undecaprenol. UDPMurNAc(oyl-L-Ala-D-gamma-Glu-L-Lys-D-Ala-D-Ala) + di-trans,poly-cis-Undecaprenyl phosphate <=> UMP + MurAc(oyl-L-Ala-D-gamma-Glu-L-Lys-D-Ala-D-Ala)-diphospho-undecaprenol (R05629, EC 2.7.8.13). Catalysed by phospho-N-acetylmuramoyl-pentapeptide-transferase: mraY.
* MurAc(oyl-L-Ala-D-gamma-Glu-L-Lys-D-Ala-D-Ala)-diphospho-undecaprenol <=> Undecaprenyl-diphospho-N-acetylmuramoyl-(N-acetylglucosamine)-L-alanyl-gamma-D-glutamyl-L-lysyl-D-alanyl-D-alanine. MurAc(oyl-L-Ala-D-gamma-Glu-L-Lys-D-Ala-D-Ala)-diphospho-undecaprenol + UDP-N-acetyl-alpha-D-glucosamine <=> Undecaprenyl-diphospho-N-acetylmuramoyl-(N-acetylglucosamine)-L-alanyl-gamma-D-glutamyl-L-lysyl-D-alanyl-D-alanine + UDP (R05662, EC 2.4.1.227). Catalysed by UDP-N-acetylglucosamine--N-acetylmuramyl-(pentapeptide) pyrophosphoryl-undecaprenol N-acetylglucosamine transferase: murG.
* XTP <=> Xanthosine 5'-phosphate. XTP + H2O <=> Xanthosine 5'-phosphate + Diphosphate (R02720, EC 3.6.1.66). Catalysed by XTP/dITP diphosphohydrolase: rdgB.
* Pantetheine <=> Pantetheine 4'-phosphate. ATP + Pantetheine <=> ADP + Pantetheine 4'-phosphate (R02971, EC 2.7.1.33). Catalysed by type I pantothenate kinase: HBH39_00660.
* Leukotriene B4 <=> Leukotriene A4. Leukotriene A4 + H2O <=> Leukotriene B4 (R03057, EC 3.3.2.6). Catalysed by leukotriene-A4 hydrolase: HBH39_05640.
* UDP-N-acetylmuramoyl-L-alanine <=> UDP-N-acetylmuramate. ATP + UDP-N-acetylmuramate + L-Alanine <=> ADP + Orthophosphate + UDP-N-acetylmuramoyl-L-alanine (R03193, EC 6.3.2.8). Catalysed by UDP-N-acetylmuramate--alanine ligase: murC (HBH39_16260).
* O-Acetyl-L-homoserine <=> L-Cystathionine. O-Acetyl-L-homoserine + L-Cysteine <=> L-Cystathionine + Acetate (R03217, EC 2.5.1.48). Catalysed by cystathionine gamma-synthase: metB.
* 2',3'-Cyclic AMP <=> 3'-AMP. 2',3'-Cyclic AMP + H2O <=> 3'-AMP (R03537, EC 3.1.4.16). Catalysed by 2',3'-cyclic-nucleotide 2'-phosphodiesterase / 3'-nucleotidase: HBH39_07820, HBH39_15030.
* 3'-AMP <=> Adenosine. 3'-AMP + H2O <=> Adenosine + Orthophosphate (R01562, EC 3.1.3.6). Catalysed by 2',3'-cyclic-nucleotide 2'-phosphodiesterase / 3'-nucleotidase: HBH39_07820, HBH39_15030; 5'/3'-nucleotidase: surE.
* 2',3'-Cyclic UMP <=> 3'-UMP. 2',3'-Cyclic UMP + H2O <=> 3'-UMP (R03538, EC 3.1.4.16). Catalysed by 2',3'-cyclic-nucleotide 2'-phosphodiesterase / 3'-nucleotidase: HBH39_07820, HBH39_15030.
* 3'-UMP <=> Uridine. 3'-UMP + H2O <=> Uridine + Orthophosphate (R01877, EC 3.1.3.6). Catalysed by 2',3'-cyclic-nucleotide 2'-phosphodiesterase / 3'-nucleotidase: HBH39_07820, HBH39_15030; 5'/3'-nucleotidase: surE.
* Cyanate <=> Carbamate. Cyanate + H+ + HCO3- <=> CO2 + Carbamate (R03546, EC 4.2.1.104). Catalysed by cyanate lyase: cynS (HBH39_14865).
* Carbamate <=> Carbamoyl phosphate. ATP + Carbamate <=> ADP + Carbamoyl phosphate (R01395, EC 6.3.5.5). Catalysed by carbamoyl-phosphate synthase large subunit: carB; carbamoyl-phosphate synthase small subunit: carA.
* L-Selenocysteine <=> L-Alanine + Hydrogen selenide. L-Selenocysteine + Reduced acceptor <=> Hydrogen selenide + L-Alanine + Acceptor (R03599, EC 4.4.1.16). Catalysed by cysteine desulfurase / selenocysteine lyase: HBH39_03485.
* Hydrogen selenide <=> Selenophosphoric acid. ATP + Hydrogen selenide + H2O <=> AMP + Selenophosphoric acid + Orthophosphate (R03595, EC 2.7.9.3). Catalysed by selenide, water dikinase: selD (HBH39_00585).
* Glutaminyl-tRNA <=> L-Glutamine. ATP + L-Glutamine + tRNA(Gln) <=> AMP + Diphosphate + Glutaminyl-tRNA (R03652, EC 6.1.1.18). Catalysed by glutaminyl-tRNA synthetase: glnS (HBH39_06310).
* 2',3'-Cyclic CMP <=> 3'-CMP. 2',3'-Cyclic CMP + H2O <=> 3'-CMP (R03929, EC 3.1.4.16). Catalysed by 2',3'-cyclic-nucleotide 2'-phosphodiesterase / 3'-nucleotidase: HBH39_07820, HBH39_15030.
* 3'-CMP <=> Cytidine. 3'-CMP + H2O <=> Cytidine + Orthophosphate (R02370, EC 3.1.3.6). Catalysed by 2',3'-cyclic-nucleotide 2'-phosphodiesterase / 3'-nucleotidase: HBH39_07820, HBH39_15030; 5'/3'-nucleotidase: surE.
* 3-Hydroxyisovaleryl-CoA <=> 3-Methylcrotonyl-CoA. 3-Hydroxyisovaleryl-CoA <=> 3-Methylcrotonyl-CoA + H2O (R04137, EC 4.2.1.17). Catalysed by 3-hydroxyacyl-CoA dehydrogenase / enoyl-CoA hydratase / 3-hydroxybutyryl-CoA epimerase: fadJ; 3-hydroxyacyl-CoA dehydrogenase / enoyl-CoA hydratase / 3-hydroxybutyryl-CoA epimerase / enoyl-CoA isomerase: fadB.
* Globoside <=> alpha-D-Galactosyl-(1->4)-beta-D-galactosyl-(1->4)-beta-D-glucosyl-(1<->1)-ceramide. alpha-D-Galactosyl-(1->4)-beta-D-galactosyl-(1->4)-beta-D-glucosyl-(1<->1)-ceramide + N-Acetyl-D-galactosamine <=> Globoside + H2O (R04184, EC 3.2.1.52). Catalysed by hexosaminidase: HBH39_12415.
* (2S,3S)-3-Hydroxy-2-methylbutanoyl-CoA <=> 2-Methylacetoacetyl-CoA. (2S,3S)-3-Hydroxy-2-methylbutanoyl-CoA + NAD+ <=> 2-Methylacetoacetyl-CoA + NADH + H+ (R04203, EC 1.1.1.35). Catalysed by 3-hydroxyacyl-CoA dehydrogenase / enoyl-CoA hydratase / 3-hydroxybutyryl-CoA epimerase: fadJ; 3-hydroxyacyl-CoA dehydrogenase / enoyl-CoA hydratase / 3-hydroxybutyryl-CoA epimerase / enoyl-CoA isomerase: fadB.
* (2S,3S)-3-Hydroxy-2-methylbutanoyl-CoA <=> 2-Methylbut-2-enoyl-CoA. (2S,3S)-3-Hydroxy-2-methylbutanoyl-CoA <=> 2-Methylbut-2-enoyl-CoA + H2O (R04204, EC 4.2.1.17). Catalysed by 3-hydroxyacyl-CoA dehydrogenase / enoyl-CoA hydratase / 3-hydroxybutyryl-CoA epimerase: fadJ; 3-hydroxyacyl-CoA dehydrogenase / enoyl-CoA hydratase / 3-hydroxybutyryl-CoA epimerase / enoyl-CoA isomerase: fadB.
* 2-Methylbut-2-enoyl-CoA <=> (S)-2-Methylbutanoyl-CoA. (S)-2-Methylbutanoyl-CoA + Acceptor <=> 2-Methylbut-2-enoyl-CoA + Reduced acceptor (R03172, EC 1.3.8.7). Catalysed by acyl-CoA dehydrogenase: HBH39_08980.
* N-Acetyl-D-galactosaminyl-(N-acetylneuraminyl)-D-galactosyl-D-glucosylceramide <=> GM3. N-Acetyl-D-galactosaminyl-(N-acetylneuraminyl)-D-galactosyl-D-glucosylceramide + H2O <=> GM3 + N-Acetyl-D-galactosamine (R04586, EC 3.2.1.52). Catalysed by hexosaminidase: HBH39_12415.
* L-Selenocysteine <=> L-Selenocystathionine. O-Phosphorylhomoserine + L-Selenocysteine <=> L-Selenocystathionine + Orthophosphate (R04944, EC 2.5.1.48). Catalysed by cystathionine gamma-synthase: metB.
* L-Selenocystathionine <=> Selenohomocysteine. L-Selenocystathionine + H2O <=> Selenohomocysteine + Ammonia + Pyruvate (R04941, EC 4.4.1.13). Catalysed by cysteine-S-conjugate beta-lyase: HBH39_10215.
* Selenohomocysteine <=> L-Selenomethionine. Selenohomocysteine + 5-Methyltetrahydropteroyltri-L-glutamate <=> L-Selenomethionine + Tetrahydropteroyltri-L-glutamate (R09365, EC 2.1.1.13). Catalysed by 5-methyltetrahydrofolate--homocysteine methyltransferase: metH.
* L-Selenomethionine <=> Methaneselenol. L-Selenomethionine + H2O <=> Methaneselenol + Ammonia + 2-Oxobutanoate (R04770, EC 4.4.1.11). Catalysed by methionine-gamma-lyase: HBH39_06160.
* L-Selenomethionine <=> Selenomethionyl-tRNA(Met). ATP + L-Selenomethionine + tRNA(Met) <=> AMP + Diphosphate + Selenomethionyl-tRNA(Met) (R04773, EC 6.1.1.10). Catalysed by methionyl-tRNA synthetase: metG (HBH39_09725).
* L-Selenocysteine <=> L-Selenocystathionine. O-Succinyl-L-homoserine + L-Selenocysteine <=> L-Selenocystathionine + Succinate (R04946, EC 2.5.1.48). Catalysed by cystathionine gamma-synthase: metB.
* GA2 <=> Lactosylceramide. GA2 + H2O <=> Lactosylceramide + N-Acetyl-D-galactosamine (R03492, EC 3.2.1.52). Catalysed by hexosaminidase: HBH39_12415.
* 2',3'-Cyclic GMP <=> Guanosine 3'-phosphate. 2',3'-Cyclic GMP + H2O <=> Guanosine 3'-phosphate (R05135, EC 3.1.4.16). Catalysed by 2',3'-cyclic-nucleotide 2'-phosphodiesterase / 3'-nucleotidase: HBH39_07820, HBH39_15030.
* Guanosine 3'-phosphate <=> Guanosine. Guanosine 3'-phosphate + H2O <=> Guanosine + Orthophosphate (R02148, EC 3.1.3.6). Catalysed by 2',3'-cyclic-nucleotide 2'-phosphodiesterase / 3'-nucleotidase: HBH39_07820, HBH39_15030; 5'/3'-nucleotidase: surE.
* trans-3-Chloroallyl aldehyde <=> trans-3-Chloro-2-propene-1-ol. trans-3-Chloro-2-propene-1-ol + NAD+ <=> trans-3-Chloroallyl aldehyde + NADH + H+ (R05233, EC 1.1.1.1). Catalysed by S-(hydroxymethyl)glutathione dehydrogenase / alcohol dehydrogenase: HBH39_17495; acetaldehyde dehydrogenase / alcohol dehydrogenase: adhE; alcohol dehydrogenase: yiaY.
* cis-3-Chloroallyl aldehyde <=> cis-3-Chloro-2-propene-1-ol. cis-3-Chloro-2-propene-1-ol + NAD+ <=> cis-3-Chloroallyl aldehyde + NADH + H+ (R05234, EC 1.1.1.1). Catalysed by S-(hydroxymethyl)glutathione dehydrogenase / alcohol dehydrogenase: HBH39_17495; acetaldehyde dehydrogenase / alcohol dehydrogenase: adhE; alcohol dehydrogenase: yiaY.
* cis-2-Chloro-4-carboxymethylenebut-2-en-1,4-olide <=> 2-Chloromaleylacetate. cis-2-Chloro-4-carboxymethylenebut-2-en-1,4-olide + H2O <=> 2-Chloromaleylacetate (R05511, EC 3.1.1.45). Catalysed by carboxymethylenebutenolidase: HBH39_15315.
* Reduced riboflavin <=> Riboflavin. Reduced riboflavin + NADP+ <=> Riboflavin + NADPH + H+ (R05707, EC 1.5.1.41). Catalysed by NAD(P)H-flavin reductase: fre.
* 4-Fluoromuconolactone <=> 2-Maleylacetate. 4-Fluoromuconolactone + H2O <=> 2-Maleylacetate + Hydrofluoric acid (R08121, EC 3.1.1.45). Catalysed by carboxymethylenebutenolidase: HBH39_15315.
* Reduced riboflavin <=> Riboflavin. Reduced riboflavin + NAD+ <=> Riboflavin + NADH + H+ (R09750, EC 1.5.1.41). Catalysed by NAD(P)H-flavin reductase: fre.
* Linamarin <=> Acetone cyanohydrin. Linamarin + H2O <=> Acetone cyanohydrin + beta-D-Glucose (R10040, EC 3.2.1.21). Catalysed by beta-glucosidase: HBH39_10690, HBH39_10745; beta-glucosidase: HBH39_10700.
* (S)-2-Aminobutanoate <=> 2-Oxobutanoate. (S)-2-Aminobutanoate + 2-Oxoglutarate <=> 2-Oxobutanoate + L-Glutamate (R10991, EC 2.6.1.42). Catalysed by branched-chain amino acid aminotransferase: HBH39_16005.
* (S)-2-Aminobutanoate <=> gamma-L-Glutamyl-L-2-aminobutyrate. ATP + L-Glutamate + (S)-2-Aminobutanoate <=> ADP + Orthophosphate + gamma-L-Glutamyl-L-2-aminobutyrate (R10993, EC 6.3.2.2). Catalysed by glutamate---cysteine ligase: HBH39_04530.
* gamma-L-Glutamyl-L-2-aminobutyrate <=> Ophthalmate. ATP + gamma-L-Glutamyl-L-2-aminobutyrate + Glycine <=> ADP + Orthophosphate + Ophthalmate (R10994, EC 6.3.2.3). Catalysed by glutathione synthase: gshB.
* H. pylori KDO2-lipid IVA <=> Stearoyl-KDO2-lipid IVA. Octadecanoyl-[acyl-carrier protein] + H. pylori KDO2-lipid IVA <=> Stearoyl-KDO2-lipid IVA + Acyl-carrier protein (R12193, EC 2.3.1.-). Catalysed by Kdo2-lipid IVA lauroyltransferase/acyltransferase: lpxL.
* Acyl-[acyl-carrier protein] <=> Acyl phosphate. Acyl-[acyl-carrier protein] + Orthophosphate <=> Acyl phosphate + Acyl-carrier protein (R12240, EC 2.3.1.274). Catalysed by phosphate acyltransferase: plsX (HBH39_07405).
* Daidzin <=> Daidzein. Daidzin + H2O <=> Daidzein + beta-D-Glucose (R13051, EC 3.2.1.21). Catalysed by beta-glucosidase: HBH39_10690, HBH39_10745; beta-glucosidase: HBH39_10700.
* Acyl-[acyl-carrier protein] + Malonyl-[acyl-carrier protein] <=> 3-Oxoacyl-[acyl-carrier protein] + CO2 + Acyl-carrier protein (R02768, EC 2.3.1.179, 2.3.1.41). Catalysed by 3-oxoacyl-[acyl-carrier-protein] synthase I: HBH39_01330, fabB; 3-oxoacyl-[acyl-carrier-protein] synthase II: HBH39_01315, fabF.

Other genes on the map:
* ccoN (HBH39_08800): cytochrome-c oxidase, cbb3-type subunit I [K00404; EC 7.1.1.9]
* ccoO (HBH39_08795): cytochrome-c oxidase, cbb3-type subunit II [K00405]
* ccoP (HBH39_08785): cytochrome-c oxidase, cbb3-type subunit III [K00406]
* HBH39_08790: cbb3-type cytochrome c oxidase subunit 3 [K00407]
* petA (HBH39_03125): ubiquinol-cytochrome c reductase iron-sulfur subunit [K00411; EC 7.1.1.8]
* HBH39_03130: cytochrome bc complex cytochrome b subunit [K00412]
* HBH39_03135: cytochrome c1 [K00413]
* cydX (HBH39_04900): cytochrome bd-I oxidase subunit CydX [K00424; EC 7.1.1.7]
* atpB (HBH39_17450): F0F1 ATP synthase subunit [K02108]
* atpF (HBH39_17440): F0F1 ATP synthase subunit [K02109]
* atpE (HBH39_17445): F0F1 ATP synthase subunit [K02110]
* atpA (HBH39_17430): F0F1 ATP synthase subunit alpha [K02111; EC 7.1.2.2, 7.2.2.1]
* atpD (HBH39_17420): F0F1 ATP synthase subunit beta [K02112; EC 7.1.2.2, 7.2.2.1]
* atpH (HBH39_17435): F0F1 ATP synthase subunit delta [K02113]
* atpC (HBH39_17415): F0F1 ATP synthase subunit epsilon [K02114]
* atpG (HBH39_17425): F0F1 ATP synthase subunit gamma [K02115]
* HBH39_01070: cytochrome c oxidase assembly protein [K02258]
* ctaD (HBH39_01075): cytochrome c oxidase subunit I [K02274; EC 7.1.1.9]
* coxB (HBH39_01080): cytochrome c oxidase subunit II [K02275; EC 7.1.1.9]
* HBH39_01065: cytochrome c oxidase subunit 3 [K02276; EC 7.1.1.9]
* HBH39_16295: peptidoglycan glycosyltransferase FtsI [K03587; EC 3.4.16.4]
* mrcB (HBH39_03310): penicillin-binding protein 1B [K05365; EC 2.4.99.28, 3.4.16.4]
* HBH39_01460: PBP1A family penicillin-binding protein [K05366; EC 2.4.99.28, 3.4.16.4]
* mrdA (HBH39_14040): penicillin-binding protein 2 [K05515; EC 3.4.16.4]
* HBH39_14060: D-alanyl-D-alanine carboxypeptidase [K07258; EC 3.4.16.4]
* dacB (HBH39_09055): D-alanyl-D-alanine carboxypeptidase/D-alanyl-D-alanine-endopeptidase [K07259; EC 3.4.16.4, 3.4.21.-]
* HBH39_12035: CRTAC1 family protein [K21162]
* HBH39_04260: SCP2 domain-containing protein [K24843]

Modules complete in this genome:
* Valine/isoleucine biosynthesis, pyruvate => valine / 2-oxobutanoate => isoleucine (M00019)
* Serine biosynthesis, glycerate-3P => serine (M00020)
* Cysteine biosynthesis, serine => cysteine (M00021)
* Tryptophan biosynthesis, chorismate => tryptophan (M00023)
* Phenylalanine biosynthesis, chorismate => phenylpyruvate => phenylalanine (M00024)
* Tyrosine biosynthesis, chorismate => HPP => tyrosine (M00025)
* Riboflavin biosynthesis, plants and bacteria, GTP => riboflavin/FMN/FAD (M00125)
* Tetrahydrofolate biosynthesis, GTP => THF (M00126)
* Histidine biosynthesis, PRPP => histidine (M00026)
* De novo purine biosynthesis, PRPP + glutamine => IMP (M00048)
* Adenine ribonucleotide biosynthesis, IMP => ADP,ATP (M00049)
* Pyrimidine ribonucleotide biosynthesis, UMP => UDP/UTP,CDP/CTP (M00052)
* Cytochrome c oxidase, cbb3-type (M00156)
* Deoxyribonucleotide biosynthesis, ADP/GDP/CDP/UDP => dATP/dGTP/dCTP/dUTP (M00053)
* Leucine degradation, leucine => acetoacetate + acetyl-CoA (M00036)
* beta-Oxidation, acyl-CoA synthesis (M00086)
* CMP-KDO biosynthesis, ribulose-5P => CMP-KDO (M00063)
* C1-unit interconversion, prokaryotes (M00140)
* Cytochrome bd ubiquinol oxidase (M00153)
* Histidine degradation, histidine => N-formiminoglutamate => glutamate (M00045)
* Succinate dehydrogenase, prokaryotes (M00149)
* Citrate cycle, first carbon oxidation, oxaloacetate => 2-oxoglutarate (M00010)
* Citrate cycle, second carbon oxidation, 2-oxoglutarate => oxaloacetate (M00011)
* Glyoxylate cycle (M00012)
* Glycolysis, core module involving three-carbon compounds (M00002)
* Gluconeogenesis, oxaloacetate => fructose-6P (M00003)
* PRPP biosynthesis, ribose-5P => PRPP (M00005)
* Pentose phosphate pathway, oxidative phase, glucose-6P => ribulose-5P (M00006)
* NAD biosynthesis, aspartate => quinolinate => NAD (M00115)
* Ubiquinone biosynthesis, prokaryotes, chorismate (+ polyprenyl-PP) => ubiquinol (M00117)
* Glutathione biosynthesis, glutamate => glutathione (M00118)
* Pentose phosphate pathway, non-oxidative phase, fructose-6P => ribose-5P (M00007)
* Entner-Doudoroff pathway, glucose-6P => glyceraldehyde-3P + pyruvate (M00008)
* Citrate cycle (TCA cycle, Krebs cycle) (M00009)
* Proline biosynthesis, glutamate => proline (M00015)
* Methionine biosynthesis, aspartate => homoserine => methionine (M00017)
* Threonine biosynthesis, aspartate => homoserine => threonine (M00018)
* Coenzyme A biosynthesis, pantothenate => CoA (M00120)
* Heme biosynthesis, plants and bacteria, glutamate => heme (M00121)
* Cobalamin biosynthesis, cobyrinate a,c-diamide => cobalamin (M00122)
* Pyridoxal phosphate biosynthesis, erythrose-4P => pyridoxal-P (M00124)
* Assimilatory sulfate reduction, sulfate => H2S (M00176)
* Cytochrome bc1 complex respiratory unit (M00151)
* Cytochrome c oxidase, prokaryotes (M00155)
* Glycine cleavage system (M00621)
* Isoleucine biosynthesis, threonine => 2-oxobutanoate => isoleucine (M00570)
* F-type ATPase, prokaryotes and chloroplasts (M00157)
* Phosphate acetyltransferase-acetate kinase pathway, acetyl-CoA => acetate (M00579)
* Fatty acid biosynthesis, elongation (M00083)
* CAM (Crassulacean acid metabolism), dark (M00168)
* Pyruvate oxidation, pyruvate => acetyl-CoA (M00307)
* beta-Oxidation (M00087)
* Phosphatidylethanolamine (PE) biosynthesis, PA => PS => PE (M00093)
* Arginine biosynthesis, ornithine => arginine (M00844)
* dTDP-L-Rha biosynthesis, Glc-1P => dTDP-L-Rha (M00793)
* Glycogen biosynthesis, glucose-1P => glycogen/starch (M00854)
* Lipoic acid biosynthesis, plants and bacteria, octanoyl-ACP => dihydrolipoyl-E2/H (M00881)
* Molybdenum cofactor biosynthesis, GTP => molybdenum cofactor (M00880)
* Pyrimidine deoxyribonucleotide biosynthesis, UDP => dTTP (M00938)
* Proline degradation, proline => glutamate (M00970)
* UDP-GlcNAc biosynthesis, prokaryotes, Fru-6P => UDP-GlcNAc (M00909)
* Ubiquinone biosynthesis, O2-independent, prokaryotes, chorismate (+ polyprenyl-PP) => ubiquinol (M00989)
* UDP-MurNAc biosynthesis, Fru-6P => UDP-MurNAc (M00995)
* UDP-ManNAcA biosynthesis, UDP-GlcNAc => UDP-ManNAcA (M01014)
* UDP-MurNAc biosynthesis, anhMurNAc => UDP-MurNAc (M00996)
* Methylcitrate cycle (M00982)
